Purine synthesis in Helicobacter pylori CPY6271
Subsystem of AGORA2 Helicobacter pylori CPY6271, a genome-scale metabolic model of Helicobacter pylori CPY6271, version 2.01. It holds 11 reactions and 6 genes.
Reactions are grouped by the subsystem they have in other AGORA2 strains.

1. adenylsuccinate lyase, EC 4.3.2.2
   N6-(1,2-Dicarboxyethyl)-AMP <=> AMP + Fumarate  (cytoplasm)
   Genes: AYS67_RS07745 or WP_000893882.1 or AYS67_RS07745 or WP_000893882.1

2. adenylosuccinate lyase, EC 4.3.2.2
   (S)-2-[5-Amino-1-(5-phospho-D-ribosyl)imidazole-4-carboxamido]succinate <=> 5-Amino-1-(5-Phospho-D-ribosyl)imidazole-4-carboxamide + Fumarate  (cytoplasm)
   Genes: WP_000893882.1 or AYS67_RS07745 or AYS67_RS07745 or WP_000893882.1

3. Phosphoribosylaminoimidazolecarboxamide Formyltransferase, EC 2.1.2.3
   10-Formyltetrahydrofolate + 5-Amino-1-(5-Phospho-D-ribosyl)imidazole-4-carboxamide <=> 5-Formamido-1-(5-phospho-D-ribosyl)imidazole-4-carboxamide + 5,6,7,8-Tetrahydrofolate  (cytoplasm)

4. IMP Cyclohydrolase, EC 2.1.2.3, 3.5.4.10
   H2O + IMP <=> 5-Formamido-1-(5-phospho-D-ribosyl)imidazole-4-carboxamide  (cytoplasm)

5. Glutamine Phosphoribosyldiphosphate Amidotransferase, EC 2.4.2.14
   L-glutamine + H2O + 5-Phospho-alpha-D-ribose 1-diphosphate => L-glutamate + Diphosphate + 5-Phospho-beta-D-ribosylamine  (cytoplasm)
   Genes: AYS67_RS05305 or WP_000676299.1

6. phosphoribosylglycinamide synthetase, EC 6.3.4.13
   ATP + Glycine + 5-Phospho-beta-D-ribosylamine => ADP + N1-(5-Phospho-D-ribosyl)glycinamide + H+ + phosphate  (cytoplasm)
   Genes: 992020.3.1043.peg

7. phosphoribosylglycinamide formyltransferase, irreversible, EC 2.1.2.2
   10-Formyltetrahydrofolate + N1-(5-Phospho-D-ribosyl)glycinamide => N2-Formyl-N1-(5-phospho-D-ribosyl)glycinamide + H+ + 5,6,7,8-Tetrahydrofolate  (cytoplasm)

8. Phosphoribosylformylglycinamidine Synthase, EC 6.3.5.3
   ATP + N2-Formyl-N1-(5-phospho-D-ribosyl)glycinamide + L-glutamine + H2O => ADP + 2-(Formamido)-N1-(5-phospho-D-ribosyl)acetamidine + L-glutamate + H+ + phosphate  (cytoplasm)

9. phosphoribosylaminoimidazole synthase, EC 6.3.3.1
   ATP + 2-(Formamido)-N1-(5-phospho-D-ribosyl)acetamidine => ADP + 5-amino-1-(5-phospho-D-ribosyl)imidazole + 2 H+ + phosphate  (cytoplasm)
   Genes: 992020.3.1635_11.peg

10. Phosphoribosylaminoimidazole carboxylase, EC 4.1.1.21
   5-amino-1-(5-phospho-D-ribosyl)imidazole + ATP + Bicarbonate => 5-amino-1-(5-phospho-D-ribosyl)imidazole-4-carboxylate + ADP + H+ + phosphate  (cytoplasm)

11. phosphoribosylaminoimidazolesuccinocarboxamide synthase, EC 6.3.2.6
   5-amino-1-(5-phospho-D-ribosyl)imidazole-4-carboxylate + L-aspartate + ATP => (S)-2-[5-Amino-1-(5-phospho-D-ribosyl)imidazole-4-carboxamido]succinate + ADP + H+ + phosphate  (cytoplasm)

Genes: AYS67_RS07745, WP_000893882.1, AYS67_RS05305, WP_000676299.1, 992020.3.1043.peg, 992020.3.1635_11.peg